Pathway: Pyruvate metabolism - Candidatus Pantoea carbekii
KEGG pathway hhs00620
Organism: Candidatus Pantoea carbekii (Prokaryotes > Bacteria > Enterobacteria > Pantoea)
Genes are placed on KEGG's reference pathway by orthology. The organism may not use every step.
Class: Metabolism > Carbohydrate metabolism

Pyruvate oxidation, pyruvate => acetyl-CoA (module M00307, complete in this genome)
(1) Pyruvate + Thiamin diphosphate => 2-(alpha-Hydroxyethyl)thiamine diphosphate. Pyruvate + Thiamin diphosphate <=> 2-(alpha-Hydroxyethyl)thiamine diphosphate + CO2 (R00014, EC 1.2.4.1). Catalysed by pyruvate dehydrogenase E1 component: aceE (HHS_04650).
(2) 2-(alpha-Hydroxyethyl)thiamine diphosphate + Enzyme N6-(lipoyl)lysine <=> [Dihydrolipoyllysine-residue acetyltransferase] S-acetyldihydrolipoyllysine + Thiamin diphosphate (R03270, EC 1.2.4.1). Catalysed by pyruvate dehydrogenase E1 component: aceE.
(3) [Dihydrolipoyllysine-residue acetyltransferase] S-acetyldihydrolipoyllysine <=> Acetyl-CoA + Enzyme N6-(dihydrolipoyl)lysine. Acetyl-CoA + Enzyme N6-(dihydrolipoyl)lysine <=> CoA + [Dihydrolipoyllysine-residue acetyltransferase] S-acetyldihydrolipoyllysine (R02569, EC 2.3.1.12). Catalysed by pyruvate dehydrogenase E2 component (dihydrolipoyllysine-residue acetyltransferase): aceF (HHS_04640).
Alternative to steps 1-3: Pyruvate => Acetyl-CoA. Pyruvate + CoA + NAD+ <=> Acetyl-CoA + CO2 + NADH + H+ (R00209, EC 1.2.1.104). Catalysed by pyruvate dehydrogenase E1 component: aceE; dihydrolipoyl dehydrogenase: lpdA (HHS_04630); pyruvate dehydrogenase E2 component (dihydrolipoyllysine-residue acetyltransferase): aceF.
(4) Enzyme N6-(dihydrolipoyl)lysine <=> Enzyme N6-(lipoyl)lysine. Enzyme N6-(dihydrolipoyl)lysine + NAD+ <=> Enzyme N6-(lipoyl)lysine + NADH + H+ (R07618, EC 1.8.1.4). Catalysed by dihydrolipoyl dehydrogenase: lpdA.

Further reactions
Oxaloacetate <=> (S)-Malate. (S)-Malate + NAD+ <=> Oxaloacetate + NADH + H+ (R00342, EC 1.1.1.37). Catalysed by malate dehydrogenase: mdh (HHS_02690).
Phosphoenolpyruvate => Pyruvate. ATP + Pyruvate <=> ADP + Phosphoenolpyruvate (R00200, EC 2.7.1.40). Catalysed by pyruvate kinase: pykF (HHS_06500).
Acetyl-CoA => Malonyl-CoA. ATP + Acetyl-CoA + HCO3- <=> ADP + Orthophosphate + Malonyl-CoA (R00742, EC 6.4.1.2). Catalysed by acetyl-CoA carboxylase, biotin carboxylase subunit: accC (HHS_02600); acetyl-CoA carboxylase carboxyl transferase subunit alpha: accA (HHS_04340); acetyl-CoA carboxylase carboxyl transferase subunit beta: accD (HHS_05380); acetyl-CoA carboxylase biotin carboxyl carrier protein: HHS_02610.
Acetyl-CoA => alpha-Isopropylmalate. alpha-Isopropylmalate + CoA <=> Acetyl-CoA + 3-Methyl-2-oxobutanoic acid + H2O (R01213, EC 2.3.3.13). Catalysed by 2-isopropylmalate synthase: leuA (HHS_04870).
Oxaloacetate <=> Phosphoenolpyruvate. ATP + Oxaloacetate <=> ADP + Phosphoenolpyruvate + CO2 (R00341, EC 4.1.1.49). Catalysed by phosphoenolpyruvate carboxykinase (ATP): pckA (HHS_02030).
Phosphoenolpyruvate => Pyruvate. Nucleoside triphosphate + Pyruvate <=> NDP + Phosphoenolpyruvate (R02320, EC 2.7.1.40). Catalysed by pyruvate kinase: pykF.
(S)-Malate <=> Fumarate. (S)-Malate <=> Fumarate + H2O (R01082, EC 4.2.1.2). Catalysed by fumarate hydratase, class II: fumC (HHS_06360).
(R)-S-Lactoylglutathione => (R)-Lactate. (R)-S-Lactoylglutathione + H2O <=> Glutathione + (R)-Lactate (R01736, EC 3.1.2.6). Catalysed by hydroxyacylglutathione hydrolase: HHS_07090.

Compounds on the reference map, across all species
Pyruvate; Acetyl-CoA; Acetate; Oxaloacetate; Succinate; Formate; Thiamin diphosphate; Phosphoenolpyruvate; Malonyl-CoA; Acetaldehyde; Fumarate; (S)-Malate; (S)-Lactate; Acetyl phosphate; (R)-Lactate; Acetoacetyl-CoA; (S)-Lactaldehyde; Ethanol; Methylglyoxal; (R)-Lactaldehyde; (R)-2-Hydroxybutane-1,2,4-tricarboxylate; (R)-2-Ethylmalate; alpha-Isopropylmalate; Acetylenedicarboxylate; (R)-S-Lactoylglutathione; 2-Hydroxyethylenedicarboxylate; 2-(alpha-Hydroxyethyl)thiamine diphosphate; Acetyl adenylate; 2-Propylmalate; Enzyme N6-(lipoyl)lysine; Enzyme N6-(dihydrolipoyl)lysine; [Dihydrolipoyllysine-residue acetyltransferase] S-acetyldihydrolipoyllysine

Modules complete in this genome
Pyruvate oxidation, pyruvate => acetyl-CoA (M00307)

Related pathways
Glycolysis / Gluconeogenesis; Citrate cycle (TCA cycle); Fatty acid biosynthesis; Alanine, aspartate and glutamate metabolism; Glycine, serine and threonine metabolism; Valine, leucine and isoleucine biosynthesis; Lysine biosynthesis; Glyoxylate and dicarboxylate metabolism; Propanoate metabolism; Butanoate metabolism; Nicotinate and nicotinamide metabolism
